HCN detoxification in an organism or community that the file does not name
Subsystem of Model Exported from COBRA Toolbox (emilpaulitz/PCM), a genome-scale metabolic model of an organism or community that the file does not name. It holds 4 reactions.

1. L-asparagine hydro-lyase (3-cyanoalanine-forming) (R01267), EC 3.5.5.4, 4.2.1.65
   H2O, water + 3-Cyano-L-alanine + 0.446876 prot_standard → L-Asparagine  (chloroplast)
   Note: Evidence and GPR from Uniprot or BRENDA

2. L-cysteine hydrogen-sulfide-lyase (adding HCN) (R03524), EC 4.4.1.9
   Cysteine + Hydrogen cyanide + 0.446876 prot_standard → H+, proton + 3-Cyano-L-alanine + Hydrosulfide  (chloroplast)
   Note: Evidence and GPR from Uniprot or BRENDA

3. L-cysteine hydrogen-sulfide-lyase (adding HCN) (reversible) (R03524_REV), EC 4.4.1.9
   H+, proton + 3-Cyano-L-alanine + Hydrosulfide + 0.446876 prot_standard → Cysteine + Hydrogen cyanide  (chloroplast)
   Note: Evidence and GPR from Uniprot or BRENDA

Boundary reactions, chloroplast, leaves the system: Hydrogen cyanide.